sphingolipid biosynthesis (plants) in an organism or community that the file does not name
Subsystem of iHsaEC21_clean (MSBIDynamics/HMPV-Host-VBOF), a genome-scale metabolic model of an organism or community that the file does not name. It holds 4 reactions and 4 genes.
The model file names no subsystems; reactions are grouped by the subsystem or pathway that their identifiers have in BiGG, VMH, KEGG or MetaCyc, so a group may be only a fragment of its pathway.

1. RXN-7799, EC 2.7.1.138
   a dihydroceramide + ATP <-> a dihydroceramide 1-phosphate + ADP + H+  (CCO-CYTOSOL)
   Genes: CERK [HS02080]

2. RXN-14250, EC 1.14.18.5
   a dihydroceramide + 2 a ferrocytochrome b5 + oxygen + 2 H+ <-> a (C18)-phytoceramide + 2 a ferricytochrome b5 + H2O  (CCO-CYTOSOL)
   Genes: DEGS2 [HS15665]

3. RXN-11341, EC 1.14.19.17
   2 a ferrocytochrome b5 + a beta-D-glucosyl-N-acylsphinganine + oxygen + 2 H+ <-> 2 a ferricytochrome b5 + a beta-D-glucosyl-N-acylsphingosine + 2 H2O  (CCO-CYTOSOL)
   Genes: DEGS1 [HS07099]

4. RXN-7793, EC 2.4.1.80
   a dihydroceramide + UDP-alpha-D-glucose <-> a beta-D-glucosyl-N-acylsphinganine + UDP + H+  (CCO-CYTOSOL)
   Genes: UGCG [HS07494]